# C5-Branched dibasic acid metabolism - Synechococcus sp. RCC307
KEGG pathway syr00660
Organism: Synechococcus sp. RCC307 (Prokaryotes > Bacteria > Cyanobacteriota > Synechococcus)
The steps and any description are KEGG's general ones. This genome's genes are matched to them by orthology.
Class: Metabolism > Carbohydrate metabolism

Isoleucine biosynthesis, pyruvate => 2-oxobutanoate (module M00535, partly present)
Step 1: Pyruvate => (R)-2-Methylmalate. Reaction R07399. No gene is listed for this step.
Step 2: (R)-2-Methylmalate <=> 2-Methylmaleate. (R)-2-Methylmalate <=> 2-Methylmaleate + H2O (R03896, EC 4.2.1.35). Catalysed by 3-isopropylmalate/(R)-2-methylmalate dehydratase large subunit: leuC (SynRCC307_2331); 3-isopropylmalate/(R)-2-methylmalate dehydratase small subunit: leuD (SynRCC307_2332).
Step 3: 2-Methylmaleate <=> D-erythro-3-Methylmalate. 2-Methylmaleate + H2O <=> D-erythro-3-Methylmalate (R03898, EC 4.2.1.35). Catalysed by 3-isopropylmalate/(R)-2-methylmalate dehydratase large subunit: leuC; 3-isopropylmalate/(R)-2-methylmalate dehydratase small subunit: leuD.
Step 4: D-erythro-3-Methylmalate <=> 2-Oxobutanoate. 2-Oxobutanoate + CO2 + NADH + H+ <=> D-erythro-3-Methylmalate + NAD+ (R00994, EC 1.1.1.85). Catalysed by 3-isopropylmalate dehydrogenase: leuB (SynRCC307_0997).

Further reactions
Pyruvate => (S)-2-Acetolactate. (S)-2-Acetolactate + CO2 <=> 2 Pyruvate (R00226, EC 2.2.1.6). Catalysed by acetolactate synthase I/II/III large subunit: ilvB (SynRCC307_0853); acetolactate synthase I/III small subunit: ilvH (SynRCC307_1692).
(S)-2-Acetolactate => (R)-Acetoin. (S)-2-Acetolactate <=> (R)-Acetoin + CO2 (R02948, EC 4.1.1.5). Catalysed by acetolactate decarboxylase: alsD (SynRCC307_1716).

Compounds on the reference map, across all species
Pyruvate; Acetyl-CoA; L-Glutamate; 2-Oxoglutarate; Acetate; Glyoxylate; Propanoyl-CoA; 2-Oxobutanoate; cis-Aconitate; Itaconate; Itaconyl-CoA; 4-Methylene-L-glutamate; (R)-Acetoin; (3S)-Citramalyl-CoA; 4-Methylene-L-glutamine; Mesaconate; 2-Methylmaleate; trans-Aconitate; (R)-2-Methylmalate; (S)-2-Methylmalate; 2-Hydroxyglutarate; Propanoyl phosphate; L-threo-3-Methylaspartate; (S)-2-Acetolactate; L-erythro-3-Methylmalyl-CoA; 2-Methylfumaryl-CoA; L-threo-3-Methylmalate; Methyloxaloacetate; D-threo-3-Methylmalate; D-erythro-3-Methylmalate; Parapyruvate; 4-Hydroxy-4-methylglutamate; 4-Methylene-2-oxoglutarate; 4-Methyl-L-glutamate; 2-Hydroxyparaconate

Related pathways
Glycolysis / Gluconeogenesis; Citrate cycle (TCA cycle); Alanine, aspartate and glutamate metabolism; Valine, leucine and isoleucine biosynthesis; Pyruvate metabolism; Propanoate metabolism; Nicotinate and nicotinamide metabolism
